Pyruvate metabolism in Campylobacter concisus 13826
Subsystem of AGORA2 Campylobacter concisus 13826, a genome-scale metabolic model of Campylobacter concisus 13826, version 2.01. It holds 8 reactions and 9 genes.

reaction | equation | compartment | EC | gene rule | PMID
Acetyl-CoA:carbon-dioxide ligase (ADP-forming) | Acetyl-CoA + Carboxybiotin-carboxyl-carrier protein => Holocarboxylase (biotin covalent bound to Lys residue of apoC) + Malonyl-CoA | cytosol | 6.4.1.2 | 6666666.58931.peg.515 and 6666666.58931.peg.1625 | -
acetate kinase | Acetate + ATP <=> Acetyl phosphate + ADP | cytosol | 2.7.2.1 | 6666666.58931.peg.1104 | -
phosphotransacetylase | Acetyl-CoA + phosphate <=> Acetyl phosphate + CoA | cytosol | 2.3.1.8 | 6666666.58931.peg.1103 | -
alcohol dehydrogenase (butanol) | butanol + NAD+ <=> Butanal + H+ + NADH | cytosol | 1.1.1.- | 6666666.58931.peg.2074 | -
Hydroxyacylglutathione Hydrolase | H2O + (R)-S-lactoylglutathionate(1-) => Reduced glutathione + H+ + D-lactate | cytosol | 3.1.2.6 | 6666666.58931.peg.1338 | -
Lactaldehyde Dehydrogenase | H2O + (S)-lactaldehyde + NAD+ => 2 H+ + L-lactate + NADH | cytosol | 1.2.1.22 | 6666666.58931.peg.972 | -
Malic Enzyme (NADP) | L-malate + NADP+ => CO2 + NADPH + Pyruvate | cytosol | 1.1.1.40 | 6666666.58931.peg.1716 | -
Pyruvate-flavodoxin oxidoreductase (EC 1.2.7.-) | Acetyl-CoA + CO2 + Reduced ferredoxin <=> CoA + Oxidized ferredoxin + H+ + Pyruvate | cytosol | 1.2.7.1 | 6666666.58931.peg.276 | -

Genes: 6666666.58931.peg.515, 6666666.58931.peg.1625, 6666666.58931.peg.1104, 6666666.58931.peg.2074, 6666666.58931.peg.1338, 6666666.58931.peg.972, 6666666.58931.peg.1716, 6666666.58931.peg.276, 6666666.58931.peg.1103